MetaCyc:phylloquinol biosynthesis in an organism or community that the file does not name
Subsystem of Model Exported from COBRA Toolbox (emilpaulitz/PCM), a genome-scale metabolic model of an organism or community that the file does not name. It holds 3 reactions and 1 gene.

1. phytyl-diphosphate:2-carboxy-1,4-naphthoquinone phytyltransferase, EC 2.5.1.130
   [PR010401] Phytyl_diphosphate + 2-Carboxy-1,4-naphthoquinone → CO2, carbon dioxide + Diphosphate, Pyrophosphate + 2-Phytyl-1,4-naphthoquinone  (chloroplast)
   Note: Evidence and GPR from Uniprot or BRENDA

2. NADPH:demethylphylloquinone oxidoreductase, EC 1.6.5.12
   NADPH + H+, proton + 2-Phytyl-1,4-naphthoquinone ⇌ NADP+ + Demethylphylloquinol  (chloroplast)
   Genes: H0E87_014143

3. S-adenosyl-L-methionine:2-phytyl-1,4-naphthoquinol C-methyltransferase, EC 2.1.1.329
   S-Adenosylmethionine + Demethylphylloquinol ⇌ Adenosylhomocysteine + H+, proton + Phylloquinol  (chloroplast)